One subsystem of AGORA2 Escherichia coli UTI89 UPEC, a genome-scale metabolic model of Escherichia coli UTI89 UPEC, version 2.01: 3 reactions and 1 gene.

1. 7-alpha-hydroxysteroid dehydrogenase
   Cholate + NAD+ <-> 3alpha,12alpha-Dihydroxy-7-oxo-5beta-cholanate + H+ + NADH  (cytosol)
   Genes: 364106.8.peg.1852

2. 7-alpha hydroxysteroid dehydrogenase, NAD+ dependent, cholate specific, periplasmatic
   Cholate [periplasm] + NAD+ [cytosol] <-> 3alpha,12alpha-Dihydroxy-7-oxo-5beta-cholanate [periplasm] + H+ [cytosol] + NADH [cytosol]

3. 7-alpha hydroxysteroid dehydrogenase, NAD+ dependent, chenodeoxycholate specific, periplasmatic
   chenodeoxycholate [periplasm] + NAD+ [cytosol] <-> 7-Dehydrochenodeoxycholate [periplasm] + H+ [cytosol] + NADH [cytosol]

Subsystem: Bile acid metabolism